modelSCE_PHO (edkerk/pcSecYeastSpecies): Reactions with no subsystem (part 53 of 121)
Organism: Saccharomyces cerevisiae S288C
21266 reactions and 874 genes.

11431. r_YOR115C_subunit_degradation
   348 H2O + 348 ATP + YOR115C_subunit => 348 H+ + 348 phosphate + 22 L-glutamate + 10 L-methionine + 7 L-alanine + 17 L-glutamine + 348 ADP + 12 L-aspartate + 13 L-glycine + 12 L-arginine + 17 L-asparagine + 24 L-serine + 2 L-cysteine + 8 L-histidine + 24 L-isoleucine + 13 L-proline + 9 L-threonine + L-tryptophan + 7 L-tyrosine + 27 L-leucine + 17 L-lysine + 12 L-phenylalanine + 15 L-valine  (cytoplasm)

11432. YOR115C_s_COPII_normal_ERGL1A_sec_Sec12p_Sar1p_Sec23p_Sec24p_Erv29p_Bet1p_Bos1p_complex Pre budding complex forming for soluble proteins
   H2O + GTP + YOR115C => H+ + phosphate + GDP + YOR115C_COP_coated  (endoplasmic reticulum)

11433. YOR115C Mature
   YOR115C => YOR115C_mature  (Golgi)

11434. YOR115C mature transportFromGolgiToOthercompartment
   YOR115C_mature => YOR115C_folding  (Golgi)

11435. YOR254C ERAD misfold sec Kar2p complex
   17 H2O + 17 ATP + YOR254C => 17 H+ + 17 phosphate + 17 ADP + YOR254C_misf  (endoplasmic reticulum)

11436. YOR254C_ERAD2B
   YOR254C_misf => YOR254C_misf_G1  (endoplasmic reticulum)

11437. YOR254C_ER no real function3
   YOR254C_misf_G1 => YOR254C_misf_G2  (endoplasmic reticulum)

11438. YOR254C_ER no real function4
   YOR254C_misf_G2 => YOR254C_misf_G3  (endoplasmic reticulum)

11439. YOR254C_GPImisfoldII
   YOR254C_misf_G3 => YOR254C_misf_G4  (endoplasmic reticulum)

11440. YOR254C sec Cue1p Ubc6p Ubc7p Hrd1p Hrd3p Der1p complex
   YOR254C_misf_G4 => YOR254C_misf_G5  (endoplasmic reticulum)

11441. YOR254C_ERADM2_sec_Cue1p_Ubc6p_Ubc7p_Doa10p_complex
   YOR254C_misf_G4 => YOR254C_misf_G5  (endoplasmic reticulum)

11442. YOR254C_cycle_accumulation
   YOR254C_misf => YOR254C_misf2  (endoplasmic reticulum)

11443. YOR254C cycle accumulation sec acc kar2p complex
   170 H2O + 170 ATP + YOR254C_misf2 => 170 H+ + 170 phosphate + 170 ADP + YOR254C_misfolding_acc  (endoplasmic reticulum)

11444. YOR254C ERAD sec Dsk2p Rad23p Uba1p complex
   YOR254C_misf_G6 => YOR254C_misfolding  (cytoplasm)

11445. YOR254C_degradation_misfolding_c
   YOR254C_misfolding => YOR254C_subunit  (cytoplasm)

11446. r_YOR254C_subunit_degradation
   834 H2O + 834 ATP + YOR254C_subunit => 834 H+ + 834 phosphate + 41 L-glutamate + 9 L-methionine + 33 L-alanine + 24 L-glutamine + 834 ADP + 54 L-aspartate + 27 L-glycine + 23 L-arginine + 30 L-asparagine + 47 L-serine + 7 L-cysteine + 13 L-histidine + 50 L-isoleucine + 34 L-proline + 40 L-threonine + 7 L-tryptophan + 19 L-tyrosine + 62 L-leucine + 52 L-lysine + 34 L-phenylalanine + 37 L-valine  (cytoplasm)

11447. YOR254C_COPII_TransM_ERGL1B_sec_Sec12p_Sar1p_Sec23p_Sec24p_Bet1p_Bos1p_complex Pre budding complex forming for soluble proteins
   H2O + GTP + YOR254C => H+ + phosphate + GDP + YOR254C_COP_coated  (endoplasmic reticulum)

11448. YOR254C Mature
   YOR254C => YOR254C_mature  (Golgi)

11449. YPL010W ERAD misfold sec Kar2p complex
   5 H2O + 5 ATP + YPL010W => 5 H+ + 5 phosphate + 5 ADP + YPL010W_misf  (endoplasmic reticulum)

11450. YPL010W_ERAD2B
   YPL010W_misf => YPL010W_misf_G1  (endoplasmic reticulum)

11451. YPL010W_ER no real function3
   YPL010W_misf_G1 => YPL010W_misf_G2  (endoplasmic reticulum)

11452. YPL010W_ER no real function4
   YPL010W_misf_G2 => YPL010W_misf_G3  (endoplasmic reticulum)

11453. YPL010W_GPImisfoldII
   YPL010W_misf_G3 => YPL010W_misf_G4  (endoplasmic reticulum)

11454. YPL010W_Survaliancecplx formation of misfoled protein_Yos9p_Hrd3p_Hrd1p_Usa1p_Der1p
   YPL010W_misf_G4 => YPL010W_misf_G5  (endoplasmic reticulum)

11455. YPL010W_cycle_accumulation
   YPL010W_misf => YPL010W_misf2  (endoplasmic reticulum)

11456. YPL010W cycle accumulation sec acc kar2p complex
   50 H2O + 50 ATP + YPL010W_misf2 => 50 H+ + 50 phosphate + 50 ADP + YPL010W_misfolding_acc  (endoplasmic reticulum)

11457. YPL010W ERAD sec Dsk2p Rad23p Uba1p complex
   YPL010W_misf_G6 => YPL010W_misfolding  (cytoplasm)

11458. YPL010W_degradation_misfolding_c
   YPL010W_misfolding => YPL010W_subunit  (cytoplasm)

11459. r_YPL010W_subunit_degradation
   245 H2O + 245 ATP + YPL010W_subunit => 245 H+ + 245 phosphate + 15 L-glutamate + 5 L-methionine + 10 L-alanine + 15 L-glutamine + 245 ADP + 13 L-aspartate + 10 L-glycine + 6 L-arginine + 8 L-asparagine + 13 L-serine + 4 L-histidine + 15 L-isoleucine + 5 L-proline + 7 L-threonine + L-tryptophan + 9 L-tyrosine + 24 L-leucine + 14 L-lysine + 7 L-phenylalanine + 9 L-valine  (cytoplasm)

11460. YPL010W_s_COPII_normal_ERGL1A_sec_Sec12p_Sar1p_Sec23p_Sec24p_Erv29p_Bet1p_Bos1p_complex Pre budding complex forming for soluble proteins
   H2O + GTP + YPL010W => H+ + phosphate + GDP + YPL010W_COP_coated  (endoplasmic reticulum)

11461. YPL010W Mature
   YPL010W => YPL010W_mature  (Golgi)

11462. YPL010W mature transportFromGolgiToOthercompartment
   YPL010W_mature => YPL010W_folding  (Golgi)

11463. YPL050C ERAD misfold sec Kar2p complex
   10 H2O + 10 ATP + YPL050C => 10 H+ + 10 phosphate + 10 ADP + YPL050C_misf  (endoplasmic reticulum)

11464. YPL050C_ERAD2B
   YPL050C_misf => YPL050C_misf_G1  (endoplasmic reticulum)

11465. YPL050C_ER no real function3
   YPL050C_misf_G1 => YPL050C_misf_G2  (endoplasmic reticulum)

11466. YPL050C_ER no real function4
   YPL050C_misf_G2 => YPL050C_misf_G3  (endoplasmic reticulum)

11467. YPL050C_GPImisfoldII
   YPL050C_misf_G3 => YPL050C_misf_G4  (endoplasmic reticulum)

11468. YPL050C sec Cue1p Ubc6p Ubc7p Hrd1p Hrd3p Der1p complex
   YPL050C_misf_G4 => YPL050C_misf_G5  (endoplasmic reticulum)

11469. YPL050C_ERADM2_sec_Cue1p_Ubc6p_Ubc7p_Doa10p_complex
   YPL050C_misf_G4 => YPL050C_misf_G5  (endoplasmic reticulum)

11470. YPL050C_cycle_accumulation
   YPL050C_misf => YPL050C_misf2  (endoplasmic reticulum)

11471. YPL050C cycle accumulation sec acc kar2p complex
   100 H2O + 100 ATP + YPL050C_misf2 => 100 H+ + 100 phosphate + 100 ADP + YPL050C_misfolding_acc  (endoplasmic reticulum)

11472. YPL050C ERAD sec Dsk2p Rad23p Uba1p complex
   YPL050C_misf_G6 => YPL050C_misfolding  (cytoplasm)

11473. YPL050C_degradation_misfolding_c
   YPL050C_misfolding => YPL050C_subunit  (cytoplasm)

11474. r_YPL050C_subunit_degradation
   486 H2O + 486 ATP + YPL050C_subunit => 486 H+ + 486 phosphate + 29 L-glutamate + 11 L-methionine + 27 L-alanine + 18 L-glutamine + 486 ADP + 21 L-aspartate + 19 L-glycine + 14 L-arginine + 19 L-asparagine + 16 L-serine + L-cysteine + 16 L-histidine + 28 L-isoleucine + 16 L-proline + 19 L-threonine + 6 L-tryptophan + 18 L-tyrosine + 36 L-leucine + 28 L-lysine + 20 L-phenylalanine + 13 L-valine  (cytoplasm)

11475. YPL050C_COPII_TransM_ERGL1B_sec_Sec12p_Sar1p_Sec23p_Sec24p_Bet1p_Bos1p_complex Pre budding complex forming for soluble proteins
   H2O + GTP + YPL050C => H+ + phosphate + GDP + YPL050C_COP_coated  (endoplasmic reticulum)

11476. YPL050C Mature
   YPL050C => YPL050C_mature  (Golgi)

11477. YPL085W ERAD misfold sec Kar2p complex
   55 H2O + 55 ATP + YPL085W => 55 H+ + 55 phosphate + 55 ADP + YPL085W_misf  (endoplasmic reticulum)

11478. YPL085W_ERAD2B
   YPL085W_misf => YPL085W_misf_G1  (endoplasmic reticulum)

11479. YPL085W_ER no real function3
   YPL085W_misf_G1 => YPL085W_misf_G2  (endoplasmic reticulum)

11480. YPL085W_ER no real function4
   YPL085W_misf_G2 => YPL085W_misf_G3  (endoplasmic reticulum)

11481. YPL085W_GPImisfoldII
   YPL085W_misf_G3 => YPL085W_misf_G4  (endoplasmic reticulum)

11482. YPL085W_Survaliancecplx formation of misfoled protein_Yos9p_Hrd3p_Hrd1p_Usa1p_Der1p
   YPL085W_misf_G4 => YPL085W_misf_G5  (endoplasmic reticulum)

11483. YPL085W_cycle_accumulation
   YPL085W_misf => YPL085W_misf2  (endoplasmic reticulum)

11484. YPL085W cycle accumulation sec acc kar2p complex
   550 H2O + 550 ATP + YPL085W_misf2 => 550 H+ + 550 phosphate + 550 ADP + YPL085W_misfolding_acc  (endoplasmic reticulum)

11485. YPL085W ERAD sec Dsk2p Rad23p Uba1p complex
   YPL085W_misf_G6 => YPL085W_misfolding  (cytoplasm)

11486. YPL085W_degradation_misfolding_c
   YPL085W_misfolding => YPL085W_subunit  (cytoplasm)

11487. r_YPL085W_subunit_degradation
   2853 H2O + 2853 ATP + YPL085W_subunit => 2853 H+ + 2853 phosphate + 158 L-glutamate + 35 L-methionine + 141 L-alanine + 113 L-glutamine + 2853 ADP + 135 L-aspartate + 95 L-glycine + 58 L-arginine + 168 L-asparagine + 249 L-serine + 3 L-cysteine + 48 L-histidine + 116 L-isoleucine + 175 L-proline + 141 L-threonine + 16 L-tryptophan + 54 L-tyrosine + 155 L-leucine + 162 L-lysine + 59 L-phenylalanine + 115 L-valine  (cytoplasm)

11488. YPL085W_s_COPII_normal_ERGL1A_sec_Sec12p_Sar1p_Sec23p_Sec24p_Erv29p_Bet1p_Bos1p_complex Pre budding complex forming for soluble proteins
   H2O + GTP + YPL085W => H+ + phosphate + GDP + YPL085W_COP_coated  (endoplasmic reticulum)

11489. YPL085W Mature
   YPL085W => YPL085W_mature  (Golgi)

11490. YPL094C ERAD misfold sec Kar2p complex
   7 H2O + 7 ATP + YPL094C => 7 H+ + 7 phosphate + 7 ADP + YPL094C_misf  (endoplasmic reticulum)

11491. YPL094C_ERAD2B
   YPL094C_misf => YPL094C_misf_G1  (endoplasmic reticulum)

11492. YPL094C_ER no real function3
   YPL094C_misf_G1 => YPL094C_misf_G2  (endoplasmic reticulum)

11493. YPL094C_ER no real function4
   YPL094C_misf_G2 => YPL094C_misf_G3  (endoplasmic reticulum)

11494. YPL094C_GPImisfoldII
   YPL094C_misf_G3 => YPL094C_misf_G4  (endoplasmic reticulum)

11495. YPL094C sec Cue1p Ubc6p Ubc7p Hrd1p Hrd3p Der1p complex
   YPL094C_misf_G4 => YPL094C_misf_G5  (endoplasmic reticulum)

11496. YPL094C_ERADM2_sec_Cue1p_Ubc6p_Ubc7p_Doa10p_complex
   YPL094C_misf_G4 => YPL094C_misf_G5  (endoplasmic reticulum)

11497. YPL094C_cycle_accumulation
   YPL094C_misf => YPL094C_misf2  (endoplasmic reticulum)

11498. YPL094C cycle accumulation sec acc kar2p complex
   70 H2O + 70 ATP + YPL094C_misf2 => 70 H+ + 70 phosphate + 70 ADP + YPL094C_misfolding_acc  (endoplasmic reticulum)

11499. YPL094C ERAD sec Dsk2p Rad23p Uba1p complex
   YPL094C_misf_G6 => YPL094C_misfolding  (cytoplasm)

11500. YPL094C_degradation_misfolding_c
   YPL094C_misfolding => YPL094C_subunit  (cytoplasm)

11501. r_YPL094C_subunit_degradation
   356 H2O + 356 ATP + YPL094C_subunit => 356 H+ + 356 phosphate + 16 L-glutamate + 6 L-methionine + 21 L-alanine + 12 L-glutamine + 356 ADP + 8 L-aspartate + 17 L-glycine + 14 L-arginine + 12 L-asparagine + 19 L-serine + 3 L-cysteine + 5 L-histidine + 19 L-isoleucine + 12 L-proline + 6 L-threonine + 3 L-tryptophan + 15 L-tyrosine + 26 L-leucine + 29 L-lysine + 15 L-phenylalanine + 17 L-valine  (cytoplasm)

11502. YPL094C_COPII_TransM_ERGL1B_sec_Sec12p_Sar1p_Sec23p_Sec24p_Bet1p_Bos1p_complex Pre budding complex forming for soluble proteins
   H2O + GTP + YPL094C => H+ + phosphate + GDP + YPL094C_COP_coated  (endoplasmic reticulum)

11503. YPL094C Mature
   YPL094C => YPL094C_mature  (Golgi)

11504. YPL210C ERAD misfold sec Kar2p complex
   16 H2O + 16 ATP + YPL210C => 16 H+ + 16 phosphate + 16 ADP + YPL210C_misf  (endoplasmic reticulum)

11505. YPL210C_ERAD2B
   YPL210C_misf => YPL210C_misf_G1  (endoplasmic reticulum)

11506. YPL210C_ER no real function3
   YPL210C_misf_G1 => YPL210C_misf_G2  (endoplasmic reticulum)

11507. YPL210C_ER no real function4
   YPL210C_misf_G2 => YPL210C_misf_G3  (endoplasmic reticulum)

11508. YPL210C_GPImisfoldII
   YPL210C_misf_G3 => YPL210C_misf_G4  (endoplasmic reticulum)

11509. YPL210C_Survaliancecplx formation of misfoled protein_Yos9p_Hrd3p_Hrd1p_Usa1p_Der1p
   YPL210C_misf_G4 => YPL210C_misf_G5  (endoplasmic reticulum)

11510. YPL210C_cycle_accumulation
   YPL210C_misf => YPL210C_misf2  (endoplasmic reticulum)

11511. YPL210C cycle accumulation sec acc kar2p complex
   160 H2O + 160 ATP + YPL210C_misf2 => 160 H+ + 160 phosphate + 160 ADP + YPL210C_misfolding_acc  (endoplasmic reticulum)

11512. YPL210C ERAD sec Dsk2p Rad23p Uba1p complex
   YPL210C_misf_G6 => YPL210C_misfolding  (cytoplasm)

11513. YPL210C_degradation_misfolding_c
   YPL210C_misfolding => YPL210C_subunit  (cytoplasm)

11514. r_YPL210C_subunit_degradation
   804 H2O + 804 ATP + YPL210C_subunit => 804 H+ + 804 phosphate + 38 L-glutamate + 8 L-methionine + 28 L-alanine + 35 L-glutamine + 804 ADP + 35 L-aspartate + 27 L-glycine + 27 L-arginine + 37 L-asparagine + 48 L-serine + 7 L-cysteine + 11 L-histidine + 38 L-isoleucine + 14 L-proline + 28 L-threonine + 5 L-tryptophan + 20 L-tyrosine + 79 L-leucine + 75 L-lysine + 26 L-phenylalanine + 34 L-valine  (cytoplasm)

11515. YPL210C_s_COPII_normal_ERGL1A_sec_Sec12p_Sar1p_Sec23p_Sec24p_Erv29p_Bet1p_Bos1p_complex Pre budding complex forming for soluble proteins
   H2O + GTP + YPL210C => H+ + phosphate + GDP + YPL210C_COP_coated  (endoplasmic reticulum)

11516. YPL210C Mature
   YPL210C => YPL210C_mature  (Golgi)

11517. YPL210C_mature_GLER3_final demand
   YPL210C_mature => YPL210C_folding  (endoplasmic reticulum)

11518. YPL218W ERAD misfold sec Kar2p complex
   5 H2O + 5 ATP + YPL218W => 5 H+ + 5 phosphate + 5 ADP + YPL218W_misf  (endoplasmic reticulum)

11519. YPL218W_ERAD2B
   YPL218W_misf => YPL218W_misf_G1  (endoplasmic reticulum)

11520. YPL218W_ER no real function3
   YPL218W_misf_G1 => YPL218W_misf_G2  (endoplasmic reticulum)

11521. YPL218W_ER no real function4
   YPL218W_misf_G2 => YPL218W_misf_G3  (endoplasmic reticulum)

11522. YPL218W_GPImisfoldII
   YPL218W_misf_G3 => YPL218W_misf_G4  (endoplasmic reticulum)

11523. YPL218W_Survaliancecplx formation of misfoled protein_Yos9p_Hrd3p_Hrd1p_Usa1p_Der1p
   YPL218W_misf_G4 => YPL218W_misf_G5  (endoplasmic reticulum)

11524. YPL218W_cycle_accumulation
   YPL218W_misf => YPL218W_misf2  (endoplasmic reticulum)

11525. YPL218W cycle accumulation sec acc kar2p complex
   50 H2O + 50 ATP + YPL218W_misf2 => 50 H+ + 50 phosphate + 50 ADP + YPL218W_misfolding_acc  (endoplasmic reticulum)

11526. YPL218W ERAD sec Dsk2p Rad23p Uba1p complex
   YPL218W_misf_G6 => YPL218W_misfolding  (cytoplasm)

11527. YPL218W_degradation_misfolding_c
   YPL218W_misfolding => YPL218W_subunit  (cytoplasm)

11528. r_YPL218W_subunit_degradation
   219 H2O + 219 ATP + YPL218W_subunit => 219 H+ + 219 phosphate + 12 L-glutamate + 4 L-methionine + 14 L-alanine + 6 L-glutamine + 219 ADP + 10 L-aspartate + 12 L-glycine + 9 L-arginine + 9 L-asparagine + 6 L-serine + L-cysteine + 4 L-histidine + 9 L-isoleucine + 7 L-proline + 9 L-threonine + 3 L-tryptophan + 3 L-tyrosine + 23 L-leucine + 8 L-lysine + 10 L-phenylalanine + 11 L-valine  (cytoplasm)

11529. YPL218W_s_COPII_normal_ERGL1A_sec_Sec12p_Sar1p_Sec23p_Sec24p_Erv29p_Bet1p_Bos1p_complex Pre budding complex forming for soluble proteins
   H2O + GTP + YPL218W => H+ + phosphate + GDP + YPL218W_COP_coated  (endoplasmic reticulum)

11530. YPL218W Mature
   YPL218W => YPL218W_mature  (Golgi)

11531. YPL243W folding into n
   YPL243W_peptide => YPL243W_folding  (nucleus)

11532. YPL243W Misfolding
   YPL243W_folding => YPL243W_misfolding  (nucleus)

11533. YPL243W Misfolding
   YPL243W_misfolding => YPL243W_subunit  (nucleus)

11534. YPR029C ERAD misfold sec Kar2p complex
   21 H2O + 21 ATP + YPR029C => 21 H+ + 21 phosphate + 21 ADP + YPR029C_misf  (endoplasmic reticulum)

11535. YPR029C_ERAD2B
   YPR029C_misf => YPR029C_misf_G1  (endoplasmic reticulum)

11536. YPR029C_ER no real function3
   YPR029C_misf_G1 => YPR029C_misf_G2  (endoplasmic reticulum)

11537. YPR029C_ER no real function4
   YPR029C_misf_G2 => YPR029C_misf_G3  (endoplasmic reticulum)

11538. YPR029C_GPImisfoldII
   YPR029C_misf_G3 => YPR029C_misf_G4  (endoplasmic reticulum)

11539. YPR029C_Survaliancecplx formation of misfoled protein_Yos9p_Hrd3p_Hrd1p_Usa1p_Der1p
   YPR029C_misf_G4 => YPR029C_misf_G5  (endoplasmic reticulum)

11540. YPR029C_cycle_accumulation
   YPR029C_misf => YPR029C_misf2  (endoplasmic reticulum)

11541. YPR029C cycle accumulation sec acc kar2p complex
   210 H2O + 210 ATP + YPR029C_misf2 => 210 H+ + 210 phosphate + 210 ADP + YPR029C_misfolding_acc  (endoplasmic reticulum)

11542. YPR029C ERAD sec Dsk2p Rad23p Uba1p complex
   YPR029C_misf_G6 => YPR029C_misfolding  (cytoplasm)

11543. YPR029C_degradation_misfolding_c
   YPR029C_misfolding => YPR029C_subunit  (cytoplasm)

11544. r_YPR029C_subunit_degradation
   1081 H2O + 1081 ATP + YPR029C_subunit => 1081 H+ + 1081 phosphate + 50 L-glutamate + 9 L-methionine + 42 L-alanine + 29 L-glutamine + 1081 ADP + 64 L-aspartate + 33 L-glycine + 24 L-arginine + 58 L-asparagine + 75 L-serine + 9 L-cysteine + 15 L-histidine + 76 L-isoleucine + 18 L-proline + 44 L-threonine + 3 L-tryptophan + 24 L-tyrosine + 124 L-leucine + 67 L-lysine + 32 L-phenylalanine + 37 L-valine  (cytoplasm)

11545. YPR029C_s_COPII_normal_ERGL1A_sec_Sec12p_Sar1p_Sec23p_Sec24p_Erv29p_Bet1p_Bos1p_complex Pre budding complex forming for soluble proteins
   H2O + GTP + YPR029C => H+ + phosphate + GDP + YPR029C_COP_coated  (endoplasmic reticulum)

11546. YPR029C Mature
   YPR029C => YPR029C_mature  (Golgi)

11547. YPR029C mature transportFromGolgiToOthercompartment
   YPR029C_mature => YPR029C_folding  (Golgi)

11548. YPR037C_DSB_PDI_BIP_NEFS_complex Formation of folding complex with Kar2ATP and disulfide bond formation
   4.925 H2O + 4.925 ATP + YPR037C => 4.925 H+ + 4.925 phosphate + 4.925 ADP + YPR037C_Kar2ATPcplx  (endoplasmic reticulum)

11549. YPR037C DSB ERAD sec Dsk2p Rad23p Uba1p complex
   YPR037C_DSB_misf_G6 => YPR037C_misfolding  (cytoplasm)

11550. YPR037C_degradation_misfolding_c
   YPR037C_misfolding => YPR037C_subunit  (cytoplasm)

11551. r_YPR037C_subunit_degradation
   227 H2O + 227 ATP + YPR037C_subunit => 227 H+ + 227 phosphate + 17 L-glutamate + 5 L-methionine + 14 L-alanine + 4 L-glutamine + 227 ADP + 11 L-aspartate + 11 L-glycine + 6 L-arginine + 4 L-asparagine + 11 L-serine + 6 L-cysteine + 6 L-histidine + 10 L-isoleucine + 7 L-proline + 8 L-threonine + 3 L-tryptophan + 8 L-tyrosine + 14 L-leucine + 18 L-lysine + 6 L-phenylalanine + 7 L-valine  (cytoplasm)

11552. YPR037C_DSB Mature
   YPR037C_DSB => YPR037C_DSB_mature  (Golgi)

11553. YPR173C ERAD misfold sec Kar2p complex
   11 H2O + 11 ATP + YPR173C => 11 H+ + 11 phosphate + 11 ADP + YPR173C_misf  (endoplasmic reticulum)

11554. YPR173C_ERAD2B
   YPR173C_misf => YPR173C_misf_G1  (endoplasmic reticulum)

11555. YPR173C_ER no real function3
   YPR173C_misf_G1 => YPR173C_misf_G2  (endoplasmic reticulum)

11556. YPR173C_ER no real function4
   YPR173C_misf_G2 => YPR173C_misf_G3  (endoplasmic reticulum)

11557. YPR173C_GPImisfoldII
   YPR173C_misf_G3 => YPR173C_misf_G4  (endoplasmic reticulum)

11558. YPR173C_Survaliancecplx formation of misfoled protein_Yos9p_Hrd3p_Hrd1p_Usa1p_Der1p
   YPR173C_misf_G4 => YPR173C_misf_G5  (endoplasmic reticulum)

11559. YPR173C_cycle_accumulation
   YPR173C_misf => YPR173C_misf2  (endoplasmic reticulum)

11560. YPR173C cycle accumulation sec acc kar2p complex
   110 H2O + 110 ATP + YPR173C_misf2 => 110 H+ + 110 phosphate + 110 ADP + YPR173C_misfolding_acc  (endoplasmic reticulum)

11561. YPR173C ERAD sec Dsk2p Rad23p Uba1p complex
   YPR173C_misf_G6 => YPR173C_misfolding  (cytoplasm)

11562. YPR173C_degradation_misfolding_c
   YPR173C_misfolding => YPR173C_subunit  (cytoplasm)

11563. r_YPR173C_subunit_degradation
   568 H2O + 568 ATP + YPR173C_subunit => 568 H+ + 568 phosphate + 40 L-glutamate + 10 L-methionine + 36 L-alanine + 13 L-glutamine + 568 ADP + 30 L-aspartate + 34 L-glycine + 19 L-arginine + 18 L-asparagine + 32 L-serine + 2 L-cysteine + 3 L-histidine + 23 L-isoleucine + 18 L-proline + 29 L-threonine + 4 L-tryptophan + 12 L-tyrosine + 41 L-leucine + 39 L-lysine + 14 L-phenylalanine + 21 L-valine  (cytoplasm)

11564. YPR173C_s_COPII_normal_ERGL1A_sec_Sec12p_Sar1p_Sec23p_Sec24p_Erv29p_Bet1p_Bos1p_complex Pre budding complex forming for soluble proteins
   H2O + GTP + YPR173C => H+ + phosphate + GDP + YPR173C_COP_coated  (endoplasmic reticulum)

11565. YPR173C Mature
   YPR173C => YPR173C_mature  (Golgi)

11566. r_YAL007C_SP_degradation
   32 H2O + 32 ATP + YAL007C_sp => 32 H+ + 32 phosphate + L-methionine + 4 L-alanine + 32 ADP + L-asparagine + 3 L-serine + 4 L-isoleucine + L-proline + L-threonine + 4 L-leucine + L-lysine + 2 L-phenylalanine + 3 L-valine  (cytoplasm)

11567. r_YAR002C_A_SP_degradation
   28 H2O + 28 ATP + YAR002C_A_sp => 28 H+ + 28 phosphate + L-methionine + 3 L-alanine + 2 L-glutamine + 28 ADP + L-serine + 2 L-cysteine + L-proline + 2 L-threonine + 6 L-leucine + L-phenylalanine + 3 L-valine  (cytoplasm)

11568. r_YBR015C_SP_degradation
   27 H2O + 27 ATP + YBR015C_sp => 27 H+ + 27 phosphate + L-methionine + 27 ADP + L-arginine + L-serine + L-cysteine + 2 L-isoleucine + 2 L-threonine + 6 L-leucine + 3 L-lysine + 3 L-phenylalanine + L-valine  (cytoplasm)

11569. r_YBR171W_SP_degradation
   27 H2O + 27 ATP + YBR171W_sp => 27 H+ + 27 phosphate + 5 L-glutamate + L-methionine + 27 ADP + L-glycine + 3 L-asparagine + 2 L-serine + L-proline + 3 L-threonine + L-lysine + 4 L-phenylalanine  (cytoplasm)

11570. r_YBR201W_SP_degradation
   27 H2O + 27 ATP + YBR201W_sp => 27 H+ + 27 phosphate + L-methionine + L-alanine + 27 ADP + 2 L-aspartate + L-glycine + L-arginine + L-asparagine + 3 L-isoleucine + L-proline + 2 L-threonine + L-tryptophan + 5 L-leucine + 2 L-valine  (cytoplasm)

11571. r_YCR017C_SP_degradation
   27 H2O + 27 ATP + YCR017C_sp => 27 H+ + 27 phosphate + L-methionine + 3 L-alanine + 27 ADP + L-glycine + L-asparagine + L-serine + L-cysteine + L-histidine + 6 L-isoleucine + L-proline + L-threonine + L-leucine + L-lysine + 2 L-phenylalanine  (cytoplasm)

11572. r_YCR044C_SP_degradation
   27 H2O + 27 ATP + YCR044C_sp => 27 H+ + 27 phosphate + L-methionine + L-alanine + 27 ADP + L-glycine + L-arginine + L-serine + 2 L-cysteine + L-histidine + L-proline + 2 L-threonine + 4 L-leucine + L-phenylalanine + 5 L-valine  (cytoplasm)

11573. r_YCR067C_SP_degradation
   27 H2O + 27 ATP + YCR067C_sp => 27 H+ + 27 phosphate + L-methionine + 2 L-alanine + 27 ADP + L-aspartate + 3 L-glycine + 3 L-asparagine + 2 L-serine + 2 L-isoleucine + L-proline + 3 L-tyrosine + L-lysine + L-phenylalanine + L-valine  (cytoplasm)

11574. r_YDL092W_subunit_degradation
   189 H2O + 189 ATP + YDL092W_subunit => 189 H+ + 189 phosphate + 9 L-glutamate + 4 L-methionine + 7 L-alanine + 4 L-glutamine + 189 ADP + 7 L-aspartate + 8 L-glycine + 5 L-arginine + 8 L-asparagine + 17 L-serine + 2 L-cysteine + 4 L-histidine + 6 L-isoleucine + 5 L-proline + 9 L-threonine + L-tryptophan + 4 L-tyrosine + 9 L-leucine + 23 L-lysine + 6 L-phenylalanine + 9 L-valine  (cytoplasm)

11575. r_YDL232W_SP_degradation
   27 H2O + 27 ATP + YDL232W_sp => 27 H+ + 27 phosphate + L-glutamate + 3 L-methionine + L-alanine + L-glutamine + 27 ADP + L-aspartate + L-glycine + L-asparagine + 2 L-serine + 3 L-isoleucine + 2 L-threonine + 3 L-leucine + L-phenylalanine + L-valine  (cytoplasm)

11576. r_YDR057W_SP_degradation
   27 H2O + 27 ATP + YDR057W_sp => 27 H+ + 27 phosphate + L-methionine + 4 L-alanine + L-glutamine + 27 ADP + L-glycine + 4 L-serine + 4 L-isoleucine + L-proline + L-tyrosine + 3 L-leucine + L-lysine  (cytoplasm)

11577. r_YDR245W_SP_degradation
   27 H2O + 27 ATP + YDR245W_sp => 27 H+ + 27 phosphate + 2 L-glutamate + L-methionine + L-glutamine + 27 ADP + 2 L-aspartate + 2 L-asparagine + 4 L-serine + L-histidine + L-isoleucine + 2 L-proline + 2 L-tyrosine + 2 L-leucine + L-valine  (cytoplasm)

11578. r_YDR292C_SP_degradation
   27 H2O + 27 ATP + YDR292C_sp => 27 H+ + 27 phosphate + L-methionine + L-alanine + 4 L-glutamine + 27 ADP + L-aspartate + L-glycine + L-asparagine + L-cysteine + L-proline + L-threonine + 2 L-tyrosine + 3 L-leucine + 2 L-phenylalanine + 2 L-valine  (cytoplasm)

11579. r_YDR331W_SP_degradation
   28 H2O + 28 ATP + YDR331W_sp => 28 H+ + 28 phosphate + 2 L-methionine + 2 L-alanine + 28 ADP + L-glycine + L-arginine + L-serine + L-histidine + 2 L-isoleucine + 2 L-proline + L-tyrosine + 8 L-leucine + L-phenylalanine  (cytoplasm)

11580. r_YDR434W_SP_degradation
   27 H2O + 27 ATP + YDR434W_sp => 27 H+ + 27 phosphate + L-methionine + 2 L-alanine + 27 ADP + L-glycine + L-arginine + 2 L-asparagine + L-serine + L-cysteine + L-isoleucine + L-tryptophan + L-tyrosine + 3 L-leucine + L-lysine + 3 L-phenylalanine + 2 L-valine  (cytoplasm)

11581. r_YEL002C_SP_degradation
   26 H2O + 26 ATP + YEL002C_sp => 26 H+ + 26 phosphate + L-methionine + L-alanine + L-glutamine + 26 ADP + L-aspartate + L-glycine + L-arginine + L-asparagine + L-cysteine + 2 L-isoleucine + L-threonine + L-tryptophan + 2 L-leucine + 4 L-phenylalanine + 2 L-valine  (cytoplasm)

11582. r_YEL036C_SP_degradation
   27 H2O + 27 ATP + YEL036C_sp => 27 H+ + 27 phosphate + L-methionine + L-alanine + 27 ADP + L-glycine + L-arginine + 3 L-asparagine + 2 L-serine + L-isoleucine + L-proline + 3 L-threonine + L-tyrosine + 2 L-leucine + 2 L-lysine + L-phenylalanine + L-valine  (cytoplasm)

11583. r_YER001W_SP_degradation
   27 H2O + 27 ATP + YER001W_sp => 27 H+ + 27 phosphate + L-methionine + L-alanine + L-glutamine + 27 ADP + 4 L-arginine + L-asparagine + 2 L-serine + L-cysteine + 3 L-isoleucine + L-proline + L-threonine + 4 L-leucine + L-phenylalanine  (cytoplasm)

11584. r_YGL020C_SP_degradation
   27 H2O + 27 ATP + YGL020C_sp => 27 H+ + 27 phosphate + L-methionine + 4 L-alanine + L-glutamine + 27 ADP + L-histidine + 2 L-isoleucine + 2 L-threonine + L-tryptophan + L-tyrosine + L-leucine + L-lysine + 3 L-phenylalanine + 3 L-valine  (cytoplasm)

11585. r_YGL200C_SP_degradation
   26 H2O + 26 ATP + YGL200C_sp => 26 H+ + 26 phosphate + L-methionine + 5 L-alanine + 26 ADP + 3 L-serine + L-cysteine + L-isoleucine + L-threonine + L-leucine + L-lysine + 5 L-phenylalanine + L-valine  (cytoplasm)

11586. r_YGL226C_A_SP_degradation
   27 H2O + 27 ATP + YGL226C_A_sp => 27 H+ + 27 phosphate + 2 L-glutamate + L-methionine + 2 L-glutamine + 27 ADP + 3 L-serine + 2 L-histidine + L-isoleucine + L-proline + L-threonine + 2 L-tyrosine + L-leucine + 2 L-lysine + 3 L-phenylalanine  (cytoplasm)

11587. r_YHR188C_SP_degradation
   24 H2O + 24 ATP + YHR188C_sp => 24 H+ + 24 phosphate + 2 L-methionine + 2 L-alanine + 24 ADP + 2 L-glycine + L-isoleucine + 2 L-threonine + L-tyrosine + 6 L-leucine + 2 L-phenylalanine + L-valine  (cytoplasm)

11588. r_YHR204W_SP_degradation
   26 H2O + 26 ATP + YHR204W_sp => 26 H+ + 26 phosphate + L-methionine + 2 L-alanine + 26 ADP + L-aspartate + 3 L-cysteine + 2 L-histidine + L-tryptophan + 7 L-leucine + 3 L-valine  (cytoplasm)

11589. r_YIL016W_SP_degradation
   27 H2O + 27 ATP + YIL016W_sp => 27 H+ + 27 phosphate + L-glutamate + 2 L-methionine + L-alanine + 27 ADP + L-asparagine + 5 L-serine + 2 L-histidine + 3 L-threonine + L-tryptophan + L-tyrosine + L-leucine + 3 L-lysine  (cytoplasm)

11590. r_YIL039W_SP_degradation
   27 H2O + 27 ATP + YIL039W_sp => 27 H+ + 27 phosphate + L-methionine + 4 L-alanine + 27 ADP + L-arginine + L-asparagine + L-cysteine + L-isoleucine + 2 L-threonine + L-tyrosine + 2 L-leucine + 2 L-lysine + 3 L-phenylalanine + 2 L-valine  (cytoplasm)

11591. r_YIR022W_SP_degradation
   27 H2O + 27 ATP + YIR022W_sp => 27 H+ + 27 phosphate + L-glutamate + L-methionine + 2 L-alanine + L-glutamine + 27 ADP + L-arginine + 2 L-asparagine + L-serine + L-cysteine + L-tyrosine + 5 L-leucine + L-lysine + 3 L-phenylalanine + L-valine  (cytoplasm)

11592. r_YJL002C_SP_degradation
   28 H2O + 28 ATP + YJL002C_sp => 28 H+ + 28 phosphate + L-methionine + L-alanine + L-glutamine + 28 ADP + L-glycine + L-arginine + L-asparagine + 3 L-serine + L-cysteine + L-isoleucine + 2 L-tryptophan + 2 L-leucine + 4 L-phenylalanine + 3 L-valine  (cytoplasm)

11593. r_YJL034W_SP_degradation
   54 H2O + 54 ATP + YJL034W_sp => 54 H+ + 54 phosphate + L-methionine + 2 L-alanine + L-glutamine + 54 ADP + 2 L-glycine + 2 L-arginine + 3 L-asparagine + 5 L-serine + L-histidine + L-isoleucine + 2 L-proline + L-tyrosine + 9 L-leucine + L-lysine + 4 L-phenylalanine + 7 L-valine  (cytoplasm)

11594. r_YJL183W_SP_degradation
   27 H2O + 27 ATP + YJL183W_sp => 27 H+ + 27 phosphate + L-methionine + L-alanine + L-glutamine + 27 ADP + 2 L-glycine + 2 L-arginine + 4 L-serine + L-isoleucine + L-proline + 2 L-threonine + L-tryptophan + L-tyrosine + 3 L-lysine + L-valine  (cytoplasm)

11595. r_YJL186W_SP_degradation
   37 H2O + 37 ATP + YJL186W_sp => 37 H+ + 37 phosphate + L-methionine + L-alanine + L-glutamine + 37 ADP + 2 L-arginine + L-asparagine + 2 L-serine + L-cysteine + L-histidine + 4 L-isoleucine + 5 L-leucine + 3 L-lysine + 2 L-phenylalanine + 5 L-valine  (cytoplasm)

11596. r_YJR010C_A_SP_degradation
   27 H2O + 27 ATP + YJR010C_A_sp => 27 H+ + 27 phosphate + L-glutamate + L-methionine + 3 L-glutamine + 27 ADP + 2 L-aspartate + L-arginine + 2 L-serine + 2 L-isoleucine + 2 L-proline + 2 L-leucine + L-lysine + 2 L-phenylalanine + 2 L-valine  (cytoplasm)

11597. r_YJR075W_SP_degradation
   27 H2O + 27 ATP + YJR075W_sp => 27 H+ + 27 phosphate + 2 L-methionine + 4 L-alanine + 27 ADP + 3 L-arginine + 2 L-serine + 3 L-isoleucine + 2 L-threonine + L-leucine + 2 L-lysine + 2 L-phenylalanine  (cytoplasm)

11598. r_YKL073W_SP_degradation
   26 H2O + 26 ATP + YKL073W_sp => 26 H+ + 26 phosphate + L-methionine + 3 L-alanine + 26 ADP + L-glycine + 2 L-arginine + L-asparagine + L-serine + L-isoleucine + L-threonine + 5 L-leucine + 2 L-phenylalanine + 2 L-valine  (cytoplasm)

11599. r_YKL122C_subunit_degradation
   217 H2O + 217 ATP + YKL122C_subunit => 217 H+ + 217 phosphate + 5 L-glutamate + 2 L-methionine + 10 L-alanine + 6 L-glutamine + 217 ADP + 6 L-aspartate + 7 L-glycine + 5 L-arginine + 16 L-asparagine + 19 L-serine + 2 L-histidine + 11 L-isoleucine + 8 L-proline + 13 L-threonine + 3 L-tyrosine + 9 L-leucine + 32 L-lysine + 4 L-phenylalanine + 10 L-valine  (cytoplasm)

11600. r_YKL154W_SP_degradation
   27 H2O + 27 ATP + YKL154W_sp => 27 H+ + 27 phosphate + L-methionine + 2 L-alanine + 27 ADP + L-glycine + L-asparagine + L-serine + L-cysteine + 5 L-isoleucine + 3 L-threonine + 5 L-leucine + L-valine  (cytoplasm)

11601. r_YLR066W_SP_degradation
   27 H2O + 27 ATP + YLR066W_sp => 27 H+ + 27 phosphate + 2 L-methionine + L-alanine + 3 L-glutamine + 27 ADP + L-glycine + L-arginine + 2 L-asparagine + 3 L-serine + L-isoleucine + 4 L-phenylalanine + 3 L-valine  (cytoplasm)

11602. r_YLR088W_SP_degradation
   27 H2O + 27 ATP + YLR088W_sp => 27 H+ + 27 phosphate + L-glutamate + 2 L-methionine + L-alanine + 27 ADP + L-aspartate + L-glycine + 3 L-arginine + L-histidine + 3 L-isoleucine + L-proline + 4 L-leucine + L-lysine + 2 L-valine  (cytoplasm)

11603. r_YLR207W_SP_degradation
   26 H2O + 26 ATP + YLR207W_sp => 26 H+ + 26 phosphate + L-methionine + 2 L-alanine + 26 ADP + L-arginine + L-asparagine + 2 L-cysteine + 4 L-isoleucine + L-threonine + L-tyrosine + 5 L-leucine + 2 L-valine  (cytoplasm)

11604. r_YLR459W_SP_degradation
   27 H2O + 27 ATP + YLR459W_sp => 27 H+ + 27 phosphate + L-methionine + 4 L-alanine + 27 ADP + L-aspartate + L-glycine + L-arginine + L-asparagine + 2 L-serine + L-cysteine + 2 L-isoleucine + L-threonine + 3 L-leucine + L-lysine + 2 L-valine  (cytoplasm)

11605. r_YML012W_SP_degradation
   26 H2O + 26 ATP + YML012W_sp => 26 H+ + 26 phosphate + L-methionine + L-alanine + 3 L-glutamine + 26 ADP + L-glycine + L-serine + L-isoleucine + 2 L-threonine + L-tryptophan + 5 L-leucine + 4 L-valine  (cytoplasm)

11606. r_YML019W_SP_degradation
   31 H2O + 31 ATP + YML019W_sp => 31 H+ + 31 phosphate + L-methionine + 2 L-alanine + L-glutamine + 31 ADP + 2 L-serine + L-cysteine + L-histidine + 5 L-isoleucine + 2 L-threonine + 2 L-tryptophan + L-tyrosine + L-leucine + 3 L-lysine + 2 L-phenylalanine  (cytoplasm)

11607. r_YML055W_SP_degradation
   27 H2O + 27 ATP + YML055W_sp => 27 H+ + 27 phosphate + 2 L-glutamate + L-methionine + 2 L-alanine + L-glutamine + 27 ADP + L-aspartate + 2 L-asparagine + 3 L-serine + 2 L-isoleucine + 2 L-proline + L-tyrosine + 2 L-leucine + L-lysine + L-valine  (cytoplasm)

11608. r_YML115C_SP_degradation
   27 H2O + 27 ATP + YML115C_sp => 27 H+ + 27 phosphate + 3 L-methionine + L-alanine + 27 ADP + L-aspartate + 2 L-glycine + L-arginine + 3 L-asparagine + 2 L-serine + L-isoleucine + 2 L-leucine + 3 L-lysine + 2 L-phenylalanine  (cytoplasm)

11609. r_YMR149W_SP_degradation
   24 H2O + 24 ATP + YMR149W_sp => 24 H+ + 24 phosphate + L-methionine + 3 L-alanine + L-glutamine + 24 ADP + 2 L-serine + L-cysteine + L-isoleucine + L-threonine + 3 L-leucine + L-lysine + 3 L-phenylalanine + 2 L-valine  (cytoplasm)

11610. r_YMR264W_SP_degradation
   27 H2O + 27 ATP + YMR264W_sp => 27 H+ + 27 phosphate + L-glutamate + L-methionine + 27 ADP + L-aspartate + L-glycine + L-arginine + L-serine + 3 L-isoleucine + L-threonine + 5 L-leucine + 2 L-lysine + 2 L-phenylalanine + 2 L-valine  (cytoplasm)

11611. r_YMR276W_subunit_degradation
   484 H2O + 484 ATP + YMR276W_subunit => 484 H+ + 484 phosphate + 13 L-glutamate + 23 L-methionine + 50 L-alanine + 27 L-glutamine + 484 ADP + 20 L-aspartate + 33 L-glycine + 13 L-arginine + 36 L-asparagine + 32 L-serine + 5 L-histidine + 10 L-isoleucine + 27 L-proline + 18 L-threonine + L-tryptophan + 5 L-tyrosine + 27 L-leucine + 8 L-lysine + 15 L-phenylalanine + 11 L-valine  (cytoplasm)

11612. r_YNR026C_SP_degradation
   27 H2O + 27 ATP + YNR026C_sp => 27 H+ + 27 phosphate + L-methionine + 3 L-alanine + 27 ADP + 2 L-glycine + 2 L-asparagine + L-serine + L-proline + L-threonine + 3 L-tyrosine + L-leucine + 2 L-lysine + 2 L-phenylalanine + 2 L-valine  (cytoplasm)

11613. r_YOL013C_SP_degradation
   27 H2O + 27 ATP + YOL013C_sp => 27 H+ + 27 phosphate + L-glutamate + L-methionine + L-alanine + L-glutamine + 27 ADP + 2 L-arginine + L-asparagine + L-isoleucine + L-proline + 2 L-threonine + L-tyrosine + 3 L-leucine + L-lysine + L-phenylalanine + 4 L-valine  (cytoplasm)

11614. r_YOL031C_SP_degradation
   24 H2O + 24 ATP + YOL031C_sp => 24 H+ + 24 phosphate + L-methionine + 2 L-alanine + 24 ADP + L-arginine + 4 L-serine + 3 L-isoleucine + L-proline + 4 L-leucine + L-lysine + 2 L-valine  (cytoplasm)

11615. r_YOR085W_SP_degradation
   28 H2O + 28 ATP + YOR085W_sp => 28 H+ + 28 phosphate + L-methionine + 2 L-alanine + 28 ADP + L-glycine + L-asparagine + 2 L-serine + L-cysteine + L-histidine + L-proline + L-threonine + L-tryptophan + 4 L-leucine + 3 L-phenylalanine + 3 L-valine  (cytoplasm)

11616. r_YOR254C_SP_degradation
   27 H2O + 27 ATP + YOR254C_sp => 27 H+ + 27 phosphate + 3 L-glutamate + L-methionine + L-alanine + 27 ADP + L-aspartate + L-glycine + L-asparagine + 2 L-serine + L-isoleucine + 2 L-proline + 3 L-threonine + L-tryptophan + 2 L-tyrosine + L-leucine + L-phenylalanine  (cytoplasm)

11617. r_YPL050C_SP_degradation
   27 H2O + 27 ATP + YPL050C_sp => 27 H+ + 27 phosphate + L-methionine + 27 ADP + 2 L-arginine + 2 L-asparagine + 3 L-serine + L-isoleucine + 2 L-proline + L-tryptophan + L-tyrosine + 4 L-leucine + L-lysine + L-phenylalanine + 2 L-valine  (cytoplasm)

11618. r_YPL210C_SP_degradation
   27 H2O + 27 ATP + YPL210C_sp => 27 H+ + 27 phosphate + L-glutamate + L-methionine + L-alanine + 3 L-glutamine + 27 ADP + 2 L-aspartate + 3 L-asparagine + 2 L-serine + L-isoleucine + L-threonine + 5 L-leucine + L-lysine  (cytoplasm)

11619. r_YPL218W_SP_degradation
   27 H2O + 27 ATP + YPL218W_sp => 27 H+ + 27 phosphate + L-methionine + 2 L-alanine + 27 ADP + 2 L-aspartate + 3 L-glycine + L-arginine + L-asparagine + L-serine + L-isoleucine + 3 L-tryptophan + 3 L-leucine + 2 L-phenylalanine + L-valine  (cytoplasm)

11620. r_YPL243W_subunit_degradation
   778 H2O + 778 ATP + YPL243W_subunit => 778 H+ + 778 phosphate + 45 L-glutamate + 8 L-methionine + 33 L-alanine + 28 L-glutamine + 778 ADP + 34 L-aspartate + 20 L-glycine + 26 L-arginine + 41 L-asparagine + 43 L-serine + 4 L-cysteine + 11 L-histidine + 38 L-isoleucine + 15 L-proline + 35 L-threonine + 4 L-tryptophan + 26 L-tyrosine + 83 L-leucine + 61 L-lysine + 19 L-phenylalanine + 26 L-valine  (cytoplasm)

11621. r_YPR037C_SP_degradation
   27 H2O + 27 ATP + YPR037C_sp => 27 H+ + 27 phosphate + L-methionine + 3 L-alanine + L-glutamine + 27 ADP + 2 L-glycine + 2 L-arginine + L-serine + L-histidine + 5 L-isoleucine + L-leucine + 2 L-lysine + 2 L-valine  (cytoplasm)

11622. YAL025C folding into n
   YAL025C_peptide => YAL025C_folding  (nucleus)